Chondroitin / heparan sulfate biosynthesis in Homo sapiens
Subsystem of blankName (saracardoso/Metabolic_Models), a genome-scale metabolic model of Homo sapiens. It holds 45 reactions and 44 genes.

- [protein]-L-serine + UDP-xylose -> H+ + UDP + Xyl-L-Ser-[protein] in the endoplasmic reticulum. MAR07200 (EC 2.4.2.26), encoded by XYLT2 or XYLT1.
- UDP-galactose + Xyl-L-Ser-[protein] -> Gal-Xyl-L-Ser-[protein] + H+ + UDP in the Golgi apparatus. MAR07202 (EC 2.4.1.133), encoded by B4GALT7.
- Gal-Xyl-L-Ser-[protein] + UDP-galactose -> Gal2-Xyl-L-Ser-[protein] + H+ + UDP in the Golgi apparatus. MAR07203 (EC 2.4.1.134), encoded by B3GALT6.
- Gal2-Xyl-L-Ser-[protein] + UDP-glucuronate -> 3-beta-D-glucuronosyl-3-beta-D-galactosyl-4-beta-D-galactosyl-O-beta-D-xylosylprotein + H+ + UDP in the Golgi apparatus. MAR07205 (EC 2.4.1.135), encoded by B3GAT1 or B3GAT2 or B3GAT3.
- 3-beta-D-glucuronosyl-3-beta-D-galactosyl-4-beta-D-galactosyl-O-beta-D-xylosylprotein + UDP-N-acetyl-D-galactosamine -> chondroitin sulfate precursor (GalNAc-GlcA-(Gal)2-Xyl-L-Ser (protein)) + H+ + UDP in the Golgi apparatus. MAR07206 (EC 2.4.1.174), encoded by CSGALNACT1 or CSGALNACT2. Closed in the default model.
- chondroitin sulfate precursor (GalNAc-GlcA-(Gal)2-Xyl-L-Ser (protein)) + 2 PAPS -> chondroitin sulfate A (GalNAc4S-GlcA), B (IdoA2S-GalNAc4S), and E (GalNAc4,6diS-GlcA), precursor 1 + 2 H+ + 2 PAP in the Golgi apparatus. MAR07491 (EC 2.8.2.5, 2.8.2.35), encoded by CHST12 or CHST14 or CHST11 or CHST13. Closed in the default model.
- chondroitin sulfate A (GalNAc4S-GlcA), B (IdoA2S-GalNAc4S), and E (GalNAc4,6diS-GlcA), precursor 1 + 2 PAPS -> chondroitin sulfate E (GalNAc4,6diS-GlcA), precursor 2 + 2 H+ + 2 PAP in the Golgi apparatus. MAR07492 (EC 2.8.2.17), encoded by CHST7. Closed in the default model.
- chondroitin sulfate E (GalNAc4,6diS-GlcA), precursor 2 + UDP-glucuronate -> chondroitin sulfate E (GalNAc4,6diS-GlcA), precursor 3 + H+ + UDP in the Golgi apparatus. MAR07493 (EC 2.4.1.175, 2.4.1.226), encoded by CHPF2 or CHPF or CHSY1 or CHSY3. Closed in the default model.
- chondroitin sulfate E (GalNAc4,6diS-GlcA), precursor 3 + UDP-N-acetylglucosamine -> chondroitin sulfate E (GalNAc4,6diS-GlcA), precursor 4 + H+ + UDP in the Golgi apparatus. MAR07494 (EC 2.4.1.226), encoded by CHPF or CHSY1 or CSGALNACT1 or CSGALNACT2 or CHSY3. Closed in the default model.
- chondroitin sulfate E (GalNAc4,6diS-GlcA), precursor 4 + PAPS -> chondroitin sulfate E (GalNAc4,6diS-GlcA), precursor 5a + H+ + PAP in the Golgi apparatus. MAR07551, encoded by CHST12 or CHST14 or CHST11 or CHST13. Closed in the default model.
- chondroitin sulfate E (GalNAc4,6diS-GlcA), precursor 5a + PAPS -> chondroitin sulfate E (GalNAc4,6diS-GlcA) proteoglycan + H+ + PAP in the Golgi apparatus. MAR07553 (EC 2.8.2.17), encoded by CHST7. Closed in the default model.
- chondroitin sulfate E (GalNAc4,6diS-GlcA), precursor 4 + PAPS -> chondroitin sulfate E (GalNAc4,6diS-GlcA), precursor 5b + H+ + PAP in the Golgi apparatus. MAR07552 (EC 2.8.2.17, 2.8.2.33), encoded by CHST3 or CHST7 or CHST15. Closed in the default model.
- chondroitin sulfate E (GalNAc4,6diS-GlcA), precursor 5b + PAPS -> chondroitin sulfate E (GalNAc4,6diS-GlcA) proteoglycan + H+ + PAP in the Golgi apparatus. MAR07554, no gene assigned. PMID 10956661. Closed in the default model.
- chondroitin sulfate A (GalNAc4S-GlcA), B (IdoA2S-GalNAc4S), and E (GalNAc4,6diS-GlcA), precursor 1 + UDP-glucuronate -> chondroitin sulfate A (GalNAc4S-GlcA) and B (IdoA2S-GalNAc4S), precursor 2 + H+ + UDP in the Golgi apparatus. MAR07495 (EC 2.4.1.175, 2.4.1.226), encoded by CHPF2 or CHPF or CHSY1 or CHSY3. Closed in the default model.
- chondroitin sulfate A (GalNAc4S-GlcA) and B (IdoA2S-GalNAc4S), precursor 2 + UDP-N-acetylglucosamine -> chondroitin sulfate A (GalNAc4S-GlcA) and B (IdoA2S-GalNAc4S), precursor 3 + H+ + UDP in the Golgi apparatus. MAR07496 (EC 2.4.1.226), encoded by CHPF or CHSY1 or CSGALNACT1 or CSGALNACT2 or CHSY3. Closed in the default model.
- chondroitin sulfate A (GalNAc4S-GlcA) and B (IdoA2S-GalNAc4S), precursor 3 -> chondroitin sulfate B (IdoA2S-GalNAc4S), precursor 4 in the Golgi apparatus. MAR07497, no gene assigned. Closed in the default model.
- chondroitin sulfate B (IdoA2S-GalNAc4S), precursor 4 + PAPS -> chondroitin sulfate B (IdoA2S-GalNAc4s), precursor 5 + H+ + PAP in the Golgi apparatus. MAR07509 (EC 2.8.2.5, 2.8.2.35), encoded by CHST12 or CHST14 or CHST11 or CHST13. Closed in the default model.
- chondroitin sulfate B (IdoA2S-GalNAc4s), precursor 5 + PAPS -> chondroitin sulfate B - dermatan sulfate (IdoA2S-GalNAc4S) proteoglycan + H+ + PAP in the Golgi apparatus. MAR07510 (EC 5.1.3.19, 2.8.2.-), encoded by DSE or UST. Closed in the default model.
- chondroitin sulfate A (GalNAc4S-GlcA) and B (IdoA2S-GalNAc4S), precursor 3 + PAPS -> chondroitin sulfate A (GalNAc4S-GlcA) proteoglycan + H+ + PAP in the Golgi apparatus. MAR07498, encoded by CHST12 or CHST14 or CHST11 or CHST13. Closed in the default model.
- chondroitin sulfate precursor (GalNAc-GlcA-(Gal)2-Xyl-L-Ser (protein)) + 2 PAPS -> chondroitin sulfate C (GalNAc6S-GlcA) and D (GlcNAc6S-GlcA2S), precursor 1 + 2 H+ + 2 PAP in the Golgi apparatus. MAR07519 (EC 2.8.2.17, 2.8.2.33), encoded by CHST3 or CHST7 or CHST15. Closed in the default model.
- chondroitin sulfate C (GalNAc6S-GlcA) and D (GlcNAc6S-GlcA2S), precursor 1 + 2 PAPS -> chondroitin sulfate E (GalNAc4,6diS-GlcA), precursor 2 + 2 H+ + 2 PAP in the Golgi apparatus. MAR07490, no gene assigned. Closed in the default model.
- chondroitin sulfate C (GalNAc6S-GlcA) and D (GlcNAc6S-GlcA2S), precursor 1 + UDP-glucuronate -> chondroitin sulfate C (GalNAc6S-GlcA), precursor 2 + H+ + UDP in the Golgi apparatus. MAR07520 (EC 2.4.1.175, 2.4.1.226), encoded by CHPF2 or CHPF or CHSY1 or CHSY3. Closed in the default model.
- chondroitin sulfate C (GalNAc6S-GlcA), precursor 2 + UDP-N-acetylglucosamine -> chondroitin sulfate C (GalNAc6S-GlcA), precursor 3 + H+ + UDP in the Golgi apparatus. MAR07521 (EC 2.4.1.226), encoded by CHPF or CHSY1 or CSGALNACT1 or CSGALNACT2 or CHSY3. Closed in the default model.
- chondroitin sulfate C (GalNAc6S-GlcA), precursor 3 + PAPS -> chondroitin sulfate C (GalNAc6S-GlcA) proteoglycan + H+ + PAP in the Golgi apparatus. MAR07522 (EC 2.8.2.17, 2.8.2.33), encoded by CHST3 or CHST7 or CHST15. Closed in the default model.
- chondroitin sulfate C (GalNAc6S-GlcA) and D (GlcNAc6S-GlcA2S), precursor 1 + PAPS -> chondroitin sulfate D (GlcNAc6S-GlcA2S) precursor 2 + H+ + PAP in the Golgi apparatus. MAR07534 (EC 2.8.2.-), encoded by UST. Closed in the default model.
- chondroitin sulfate D (GlcNAc6S-GlcA2S) precursor 2 + UDP-glucuronate -> chondroitin sulfate D (GlcNAc6S-GlcA2S), precursor 3 + H+ + UDP in the Golgi apparatus. MAR07535 (EC 2.4.1.175, 2.4.1.226), encoded by CHPF2 or CHPF or CHSY1 or CHSY3. Closed in the default model.
- chondroitin sulfate D (GlcNAc6S-GlcA2S), precursor 3 + UDP-N-acetylglucosamine -> chondroitin sulfate D (GlcNAc6S-GlcA2S), precursor 4 + H+ + UDP in the Golgi apparatus. MAR07536 (EC 2.4.1.226), encoded by CHPF or CHSY1 or CSGALNACT1 or CSGALNACT2 or CHSY3. Closed in the default model.
- chondroitin sulfate D (GlcNAc6S-GlcA2S), precursor 4 + PAPS -> chondroitin sulfate D (GlcNAc6S-GlcA2S), precursor 5 + H+ + PAP in the Golgi apparatus. MAR07537 (EC 2.8.2.17, 2.8.2.33), encoded by CHST3 or CHST7 or CHST15. Closed in the default model.
- chondroitin sulfate D (GlcNAc6S-GlcA2S), precursor 5 + PAPS -> chondroitin sulfate D (GlcNAc6S-GlcA2S) proteoglycan + H+ + PAP in the Golgi apparatus. MAR07538 (EC 2.8.2.-), encoded by UST. Closed in the default model.
- 3-beta-D-glucuronosyl-3-beta-D-galactosyl-4-beta-D-galactosyl-O-beta-D-xylosylprotein + UDP-N-acetylglucosamine -> H+ + heparan sulfate, precursor 1 + UDP in the Golgi apparatus. MAR07207 (EC 2.4.1.223), encoded by EXTL3 or EXTL2.
- heparan sulfate, precursor 1 + UDP-glucuronate -> H+ + heparan sulfate, precursor 2 + UDP in the Golgi apparatus. MAR07208 (EC 2.4.1.224, 2.4.1.225), encoded by EXT2 and EXT1.
- heparan sulfate, precursor 2 + UDP-N-acetylglucosamine -> H+ + heparan sulfate, precursor 3 + UDP in the Golgi apparatus. MAR07209 (EC 2.4.1.223, 2.4.1.224, 2.4.1.225), encoded by (EXT2 and EXT1) or EXTL3 or EXTL1.
- heparan sulfate, precursor 3 + UDP-glucuronate -> H+ + heparan sulfate, precursor 4 + UDP in the Golgi apparatus. MAR07210 (EC 2.4.1.224, 2.4.1.225), encoded by EXT2 and EXT1.
- heparan sulfate, precursor 4 + UDP-N-acetylglucosamine -> H+ + heparan sulfate, precursor 5 + UDP in the Golgi apparatus. MAR07211 (EC 2.4.1.223, 2.4.1.224, 2.4.1.225), encoded by (EXT2 and EXT1) or EXTL3 or EXTL1.
- heparan sulfate, precursor 5 + UDP-glucuronate -> H+ + heparan sulfate, precursor 6 + UDP in the Golgi apparatus. MAR07212 (EC 2.4.1.224, 2.4.1.225), encoded by EXT2 and EXT1.
- heparan sulfate, precursor 6 + UDP-N-acetylglucosamine -> H+ + heparan sulfate, precursor 7 + UDP in the Golgi apparatus. MAR07213 (EC 2.4.1.223, 2.4.1.224, 2.4.1.225), encoded by (EXT2 and EXT1) or EXTL3 or EXTL1.
- heparan sulfate, precursor 7 + UDP-glucuronate -> H+ + heparan sulfate, precursor 8 + UDP in the Golgi apparatus. MAR07214 (EC 2.4.1.224, 2.4.1.225), encoded by EXT2 and EXT1.
- heparan sulfate, precursor 8 + UDP-N-acetylglucosamine -> H+ + heparan sulfate, precursor 9 + UDP in the Golgi apparatus. MAR07215 (EC 2.4.1.223, 2.4.1.224, 2.4.1.225), encoded by (EXT2 and EXT1) or EXTL3 or EXTL1.
- 4 H2O + heparan sulfate, precursor 9 + 4 PAPS -> 4 acetate + 4 H+ + heparan sulfate, precursor 10 + 4 PAP in the Golgi apparatus. MAR07216 (EC 2.8.2.8), encoded by NDST1 or NDST4 or NDST3 or NDST2 or ENSG00000272916.
- heparan sulfate, precursor 10 -> heparan sulfate, precursor 11 in the Golgi apparatus. MAR07217 (EC 5.1.3.17), encoded by GLCE.
- heparan sulfate, precursor 11 + 2 PAPS -> 2 H+ + heparan sulfate, precursor 12 + 2 PAP in the Golgi apparatus. MAR07218 (EC 2.8.2.-), encoded by HS2ST1.
- heparan sulfate, precursor 12 + 3 PAPS -> 3 H+ + heparan sulfate, precursor 13 + 3 PAP in the Golgi apparatus. MAR07219 (EC 2.8.2.-), encoded by HS6ST1 or HS6ST2 or HS6ST3.
- heparan sulfate, precursor 13 + PAPS -> H+ + heparan sulfate, precursor 14 + PAP in the Golgi apparatus. MAR07220 (EC 2.8.2.23), encoded by HS3ST1 or HS3ST4 or HS3ST5.
- heparan sulfate, precursor 14 + PAPS -> H+ + heparan sulfate, precursor 15 + PAP in the Golgi apparatus. MAR07221 (EC 2.8.2.23, 2.8.2.29), encoded by HS3ST2 or HS3ST4 or HS3ST5.
- heparan sulfate, precursor 15 + PAPS -> H+ + heparan sulfate proteoglycan + PAP in the Golgi apparatus. MAR07222 (EC 2.8.2.23, 2.8.2.30), encoded by HS3ST1 or HS3ST3B1 or HS3ST3A1 or HS3ST6 or HS3ST4 or HS3ST5.